Lactobacillus plantarum strain Lp1610 (Tjmoutinho/Lactobacillus): Cysteine and methionine metabolism
Organism: Lactiplantibacillus plantarum
17 reactions and 18 genes.
The model file names no subsystems; reactions are grouped by the subsystem or pathway that their identifiers have in BiGG, VMH, KEGG or MetaCyc, so a group may be only a fragment of its pathway.

1. acetyl-CoA:L-serine O-acetyltransferase, EC 2.3.1.30
   Acetyl-CoA + L-Serine => CoA + O-Acetyl-L-serine  (cytosol)
   Genes: 1590_._180_._peg_._1461

2. Methylthioadenosine methylthioribohydrolase, EC 3.2.2.16, 3.2.2.9
   H2O + 5-Methylthioadenosine <=> Adenine + 5-Methylthio-D-ribose  (cytosol)
   Genes: 1590_._180_._peg_._1009 and 1590_._180_._peg_._1009

3. S-Adenosyl-L-homocysteine homocysteinylribohydrolase, EC 3.2.2.9
   H2O + S-Adenosyl-homocysteine <=> Adenine + S-Ribosylhomocysteine  (cytosol)
   Genes: 1590_._180_._peg_._1009 and 1590_._180_._peg_._1009

4. L-Cysteine hydrogen-sulfide-lyase (deaminating; pyruvate-forming), EC 4.1.99.1, 4.4.1.1, 4.4.1.28
   H2O + L-Cysteine => NH3 + Pyruvate + H+ + H2S  (cytosol)
   Genes: 1590_._180_._peg_._1460

5. O4-succinyl-L-homoserine:hydrogen sulfide S-(3-amino-3-carboxypropyl)transferase, EC 2.5.1.-, 2.5.1.48
   H2S + O-Succinyl-L-homoserine => Succinate + Homocysteine  (cytosol)
   Genes: 1590_._180_._peg_._807

6. S-Adenosyl-L-methionine:L-homocysteine S-methyltransferase, EC 2.1.1.10
   S-Adenosyl-L-methionine + Homocysteine => S-Adenosyl-homocysteine + L-Methionine + H+  (cytosol)
   Genes: 1590_._180_._peg_._637

7. S-Adenosyl-L-homocysteine hydrolase, EC 3.3.1.1
   H2O + S-Adenosyl-homocysteine <=> Homocysteine + Adenosine  (cytosol)
   Genes: 1590_._180_._peg_._186

8. 5-Methyltetrahydropteroyltri-L-glutamate:L-homocysteine S-methyltransferase, EC 2.1.1.14
   Homocysteine + 5-Methyltetrahydropteroyltri-L-glutamate <=> L-Methionine + Tetrahydropteroyltri-L-glutamate  (cytosol)
   Genes: 1590_._180_._peg_._362 or 1590_._180_._peg_._690

9. ATP:L-methionine S-adenosyltransferase, EC 2.5.1.6
   H2O + ATP + L-Methionine => Phosphate + PPi + S-Adenosyl-L-methionine + H+  (cytosol)
   Genes: 1590_._180_._peg_._640

10. 2-keto-4-methylthiobutyrate transamination, EC 2.6.1.5, 2.6.1.57
   L-Glutamate + 4-methylthio 2-oxobutyrate <=> 2-Oxoglutarate + L-Methionine  (cytosol)
   Genes: 1590_._180_._peg_._1378

11. O-acetyl-L-homoserine:hydrogen sulfide S-(3-amino-3-carboxypropyl)transferase, EC 2.5.1.49, 4.2.99.10
   H2S + O-Acetyl-L-homoserine => Acetate + Homocysteine  (cytosol)
   Genes: 1590_._180_._peg_._807

12. O-Acetyl-L-homoserine succinate-lyase (adding cysteine), EC 2.5.1.48
   L-Cysteine + O-Acetyl-L-homoserine <=> Acetate + H+ + Cystathionine  (cytosol)
   Genes: 1590_._180_._peg_._2549

13. Acetyl-CoA:L-homoserine O-acetyltransferase, EC 2.3.1.31
   Acetyl-CoA + L-Homoserine <=> CoA + O-Acetyl-L-homoserine  (cytosol)
   Genes: 1590_._180_._peg_._1227

14. O-acetyl-L-homoserine acetate-lyase (L-homocysteine forming)
   H2S2O3 + O-Acetyl-L-homoserine + trdrd => Acetate + H+ + Sulfite + Homocysteine + trdox  (cytosol)
   Genes: 1590_._180_._peg_._807

15. 3-Mercaptolactate:NAD+ oxidoreductase, EC 1.1.1.27
   NAD + 3-Mercaptolactate <=> NADH + H+ + Mercaptopyruvate  (cytosol)
   Genes: 1590_._180_._peg_._1069 or 1590_._180_._peg_._1219 or 1590_._180_._peg_._1369 or 1590_._180_._peg_._2826 or 1590_._180_._peg_._3214

16. Succinyl-CoA:L-homoserine O-succinyltransferase, EC 2.3.1.46
   Succinyl-CoA + L-Homoserine => CoA + O-Succinyl-L-homoserine  (cytosol)
   Genes: 1590_._180_._peg_._806

17. O-Succinyl-L-homoserine succinate-lyase (deaminating; 2-oxobutanoate-forming), EC 2.5.1.48, 4.3.1.-
   H2O + O-Succinyl-L-homoserine => NH3 + Succinate + H+ + 2-Oxobutyrate  (cytosol)
   Genes: 1590_._180_._peg_._2549

Genes: 1590_._180_._peg_._1461, 1590_._180_._peg_._1009, 1590_._180_._peg_._637, 1590_._180_._peg_._807, 1590_._180_._peg_._362, 1590_._180_._peg_._690, 1590_._180_._peg_._1460, 1590_._180_._peg_._640, 1590_._180_._peg_._2549, 1590_._180_._peg_._1227, 1590_._180_._peg_._1069, 1590_._180_._peg_._1219, 1590_._180_._peg_._1369, 1590_._180_._peg_._2826, 1590_._180_._peg_._3214, 1590_._180_._peg_._1378, 1590_._180_._peg_._186, 1590_._180_._peg_._806